One subsystem of AGORA 1.03 Kurthia massiliensis JC30, a genome-scale metabolic model of Kurthia massiliensis JC30: 4 reactions and 4 genes.

1. Dimethylallyltranstransferase, EC 2.5.1.1
   Dimethylallyl diphosphate + Isopentenyl diphosphate → Geranyl diphosphate + Diphosphate  (cytosol)
   Genes: g.23348.CDS.1808 and unknown gene and g.23348.CDS.1808 and g.23348.CDS.1808

2. Geranyltranstransferase, EC 2.5.1.10
   Geranyl diphosphate + Isopentenyl diphosphate → Farnesyl diphosphate + Diphosphate  (cytosol)
   Genes: (g.23348.CDS.1808 and g.23348.CDS.1808 and unknown gene and g.23348.CDS.1808) or g.23348.CDS.1808

3. Farnesyltranstransferase, EC 2.5.1.29
   Farnesyl diphosphate + Isopentenyl diphosphate → 2-trans,6-trans,10-trans-geranylgeranyl diphosphate(3-) + Diphosphate  (cytosol)
   Genes: g.23348.CDS.1808 or g.23348.CDS.278 or g.23348.CDS.875

4. Farnesyltranstransferase (Trans, Trans, Cis-Geranylgeranyl Diphosphate-Generating), EC 2.5.1.-
   Farnesyl diphosphate + Isopentenyl diphosphate → Diphosphate + trans,trans,cis-Geranylgeranyl diphosphate  (cytosol)
   Genes: g.23348.CDS.407

Subsystem: Cholesterol metabolism